One subsystem of AGORA2 Enterococcus faecalis B2802, a genome-scale metabolic model of Enterococcus faecalis B2802, version 2.01: 7 reactions and 2 genes.

reaction | equation | compartment | EC | gene rule | PMID
Ferrochelatase, Cytosol | Fe2+ + Protoporphyrin -> 2 H+ + Protoheme | cytosol | - | SOM_RS12895 | -
glutamate-1-semialdehyde aminotransferase | L-Glutamate 1-semialdehyde <-> 5-Amino-4-oxopentanoate | cytosol | 5.4.3.8 | - | -
Porphobilinogen Synthase | 2 5-Amino-4-oxopentanoate -> 2 H2O + H+ + Porphobilinogen | cytosol | 4.2.1.24 | - | -
Hydroxymethylbilane Synthase | H2O + 4 Porphobilinogen -> Hydroxymethylbilane + 4 Ammonium | cytosol | 2.5.1.61, 4.3.1.8 | - | -
Uroporphyrinogen-Iii Synthase | Hydroxymethylbilane -> H2O + Uroporphyrinogen III | cytosol | 4.2.1.75 | - | -
Uroporphyrinogen Decarboxylase (Uroporphyrinogen Iii) | 4 H+ + Uroporphyrinogen III -> 4 CO2 + Coproporphyrinogen III | cytosol | 4.1.1.37 | - | -
Coproporphyrinogen Oxidase (O2 Required) | Coproporphyrinogen III + 2 H+ + O2 -> 2 CO2 + 2 H2O + Protoporphyrinogen IX | cytosol | 1.3.3.3 | SOM_RS09635 | -

Subsystem: Heme synthesis